# De Novo Triacylglycerol Biosynthesis TG(16:1(9Z)/20:4(5Z,8Z,11Z,14Z)/18:2(9Z,12Z)) (PW137084)

Organism: Mus musculus
Category: Metabolic
Propagated by homology from PW022358

## Summary
A triglyceride (TG, triacylglycerol, TAG, or triacylglyceride) is an ester derived from glycerol and three fatty acids. Triglycerides are the main constituents of body fat in humans and other animals, as well as vegetable fat. They are also present in the blood to enable the bidirectional transference of adipose fat and blood glucose from the liver, and are a major component of human skin oils. (Wikipedia) De novo biosynthesis of triglycerides is also known as the phosphatidic acid pathway, and it is mainly associated with the liver and adipose tissue. All membrane-localized enzymes are coloured dark green in the image. First, dihydroxyacetone phosphate (or glycerone phosphate) from glycolysis is used by the cytosolic enzyme glycerol-3-phosphate dehydrogenase [NAD(+)] to synthesize sn-glycerol 3-phosphate. Second, the mitochondrial outer membrane enzyme glycerol-3-phosphate acyltransferase esterifies an acyl-group to the sn-1 position of sn-glycerol 3-phosphate to form 1-acyl-sn-glycerol 3-phosphate (lysophosphatidic acid or LPA). The next three steps are localized to the endoplasmic reticulum membrane. The enzyme 1-acyl-sn-glycerol-3-phosphate acyltransferase converts LPA into phosphatidic acid (1,2-diacyl-sn-glycerol 3-phosphate) by esterifying an acyl-group to the sn-2 position of the glycerol backbone. Next, magnesium-dependent phosphatidate phosphatase catalyzes the conversion of phosphatidic acid into diacylglycerol. Last, the enzyme diacylglycerol O-acyltransferase synthesizes triacylglycerol from diacylglycerol and a fatty acyl-CoA.

## Proteins
Glycerol-3-phosphate dehydrogenase [NAD(+)], cytoplasmic (Gpd1, P13707); Glycerol-3-phosphate dehydrogenase [NAD(+)], cytoplasmic (Gpd1, Q5DTS5); Glycerol-3-phosphate acyltransferase; 1-acyl-sn-glycerol-3-phosphate acyltransferase

## Genes in the diagram
Gpam, Agpat1, Lpin1, Dgat1

## Metabolites
Arachidonyl-CoA; Coenzyme A; DG(16:1(9Z)/20:4(5Z,8Z,11Z,14Z)/0:0); Dihydroxyacetone phosphate; Glycerol 3-phosphate; Hydrogen Ion; Linoleoyl-CoA; LysoPA(16:1(9Z)/0:0); NAD; NADH; PA(16:1(9Z)/20:4(5Z,8Z,11Z,14Z)); Palmitoleyl-CoA; Phosphate; TG(16:1(9Z)/20:4(5Z,8Z,11Z,14Z)/18:2(9Z,12Z)); Water

## Reactions among these elements
1. Dihydroxyacetone phosphate + NADH => Glycerol 3-phosphate + NAD; catalyst: Glycerol-3-phosphate dehydrogenase [NAD(+)], cytoplasmic (Gpd1)
2. Palmitoleyl-CoA + Glycerol 3-phosphate => Coenzyme A + LysoPA(16:1(9Z)/0:0); catalyst: Glycerol-3-phosphate acyltransferase (Gpam), glycerol-3-phosphate acyltransferase
3. LysoPA(16:1(9Z)/0:0) + Arachidonyl-CoA => Coenzyme A + PA(16:1(9Z)/20:4(5Z,8Z,11Z,14Z)); catalyst: 1-Acyl-sn-glycerol-3-phosphate acyltransferase (Agpat2)
4. PA(16:1(9Z)/20:4(5Z,8Z,11Z,14Z)) + Water => DG(16:1(9Z)/20:4(5Z,8Z,11Z,14Z)/0:0) + Phosphate; catalyst: Phosphatidate phosphatase (Lpin1)
5. DG(16:1(9Z)/20:4(5Z,8Z,11Z,14Z)/0:0) + Linoleoyl-CoA => TG(16:1(9Z)/20:4(5Z,8Z,11Z,14Z)/18:2(9Z,12Z)) + Coenzyme A; catalyst: Diacylglycerol O-acyltransferase